One subsystem of AGORA2 Escherichia coli O157 H7 str TW14359, a genome-scale metabolic model of Escherichia coli O157 H7 str TW14359, version 2.01: 14 reactions and 14 genes.

1. 4-amino-5-hydroxymethyl-2-methylpyrimidine synthetase
   5-amino-1-(5-phospho-D-ribosyl)imidazole + H2O -> 4-Amino-5-hydroxymethyl-2-methylpyrimidine + glycolaldehyde + 0.5 O2 + phosphate  (cytosol)
   Genes: ECSP_RS26320

2. hydroxymethylpyrimidine kinase (ATP), EC 2.7.1.49
   4-Amino-5-hydroxymethyl-2-methylpyrimidine + ATP -> 4-Amino-2-methyl-5-phosphomethylpyrimidine + ADP + H+  (cytosol)
   Genes: ECSP_RS15030

3. phosphomethylpyrimidine kinase, EC 2.7.4.7
   4-Amino-2-methyl-5-phosphomethylpyrimidine + ATP -> 2-Methyl-4-amino-5-hydroxymethylpyrimidine diphosphate + ADP  (cytosol)
   Genes: 544404.4.2945_18.peg

4. thiamine-phosphate diphosphorylase, EC 2.5.1.3
   2-Methyl-4-amino-5-hydroxymethylpyrimidine diphosphate + 4-Methyl-5-(2-phosphoethyl)-thiazole + H+ -> Diphosphate + Thiamin monophosphate  (cytosol)
   Genes: ECSP_RS26315

5. Thiamin Phosphatase, EC 3.1.3.1, 3.1.3.100, 3.1.3.2
   H2O + Thiamin monophosphate -> phosphate + Thiamin  (cytosol)

6. thiamine kinase, EC 2.7.1.89
   ATP + Thiamin -> ADP + H+ + Thiamin monophosphate  (cytosol)
   Genes: ECSP_RS07250

7. thiamine-phosphate kinase, EC 2.7.4.16
   ATP + Thiamin monophosphate -> ADP + Thiamine diphosphate  (cytosol)
   Genes: ECSP_RS02450

8. Thiamine-phosphate diphosphorylase
   2-Methyl-4-amino-5-hydroxymethylpyrimidine diphosphate + 4-Methyl-5-[2-(phosphonooxy)ethyl]-1,3-thiazole-2-carboxylate + 2 H+ <-> CO2 + Diphosphate + Thiamin monophosphate  (cytosol)
   Genes: 544404.4.5126_5.peg

9. 4-amino-2-methyl-5-phosphomethylpyrimidine synthetase
   5-amino-1-(5-phospho-D-ribosyl)imidazole + H2O + NAD+ -> 4-Amino-2-methyl-5-phosphomethylpyrimidine + 2 Formate + 3 H+ + NADH  (cytosol)

10. 4-amino-2-methyl-5-phosphomethylpyrimidine synthetase
   5-amino-1-(5-phospho-D-ribosyl)imidazole + S-Adenosyl-L-methionine -> 4-Amino-2-methyl-5-phosphomethylpyrimidine + carbon monoxide + 5-Deoxyadenosine + Formate + 2 H+ + L-methionine  (cytosol)
   Genes: 544404.4.5127_16.peg

11. hydroxyethylthiazole kinase, EC 2.7.1.50
   4-Methyl-5-(2-hydroxyethyl)-thiazole + ATP -> 4-Methyl-5-(2-phosphoethyl)-thiazole + ADP + H+  (cytosol)
   Genes: ECSP_RS15035

12. tRNA uracil 4-sulfurtransferase
   Adenylyl-[ThiS protein] + S-sulfanylcysteine-[IscS protein] + NADPH <-> AMP + HS-[IscS protein] + NADP+ + Thiocarboxy-[ThiS protein]  (cytosol)
   Genes: 544404.4.490_15.peg

13. Thiazole synthase
   1-deoxy-D-xylulose 5-phosphate + Iminoglycine + Thiocarboxy-[ThiS protein] <-> 2-[(2R,5Z)-2-Carboxy-4-methylthiazol-5(2H)-ylidene]ethyl phosphate + 2 H2O + H+ + [ThiS protein]  (cytosol)
   Genes: 544404.4.5123.peg

14. thiazole phosphate synthesis
   ATP + L-cysteine + 1-deoxy-D-xylulose 5-phosphate + L-tyrosine -> 4-Hydroxy-benzyl alcohol + 4-Methyl-5-(2-phosphoethyl)-thiazole + L-alanine + AMP + CO2 + H2O + H+ + Diphosphate  (cytosol)
   Genes: ECSP_RS26305 and unknown gene and ECSP_RS26300 and unknown genes and ECSP_RS26310

Genes: ECSP_RS26320, 544404.4.5127_16.peg, 544404.4.5123.peg, ECSP_RS15035, ECSP_RS15030, 544404.4.2945_18.peg, 544404.4.490_15.peg, ECSP_RS26305, ECSP_RS26300, ECSP_RS26310, ECSP_RS07250, ECSP_RS02450, ECSP_RS26315, 544404.4.5126_5.peg

Subsystem: Thiamine metabolism